Propanoate metabolism in an organism or community that the file does not name
Subsystem of bin33.mdl (vicru93/Community-scale-metabolic-modelling-in-AD), a genome-scale metabolic model of an organism or community that the file does not name. It holds 3 reactions and 5 genes.
The model file names no subsystems; reactions are grouped by the subsystem or pathway that their identifiers have in BiGG, VMH, KEGG or MetaCyc, so a group may be only a fragment of its pathway.

- Phosphate + Propionyl-CoA <=> CoA + Propionyl phosphate in the cytosol. propanoyl-CoA:phosphate propanoyltransferase (EC 2.3.1.-, 2.3.1.8, 2.3.1.222), encoded by bin33.fa_assembly.RAST.CDS.991 and bin33.fa_assembly.RAST.CDS.991_mRNA.
- NADPH + H+ + 2-Oxopropanal <=> NADP + Acetol in the cytosol. aldose reductase (methylglyoxal) (EC 1.1.1.-), encoded by bin33.fa_assembly.RAST.CDS.70 and bin33.fa_assembly.RAST.CDS.70_mRNA.
- NADH + H+ + Propanal <=> NAD + Optal in the cytosol. Propane-1,3-diol:NAD+ 1-oxidoreductase (EC 1.1.1.1, 1.1.1.202), encoded by bin33.fa_assembly.RAST.CDS.1265.